One subsystem of filtered-Reactions.tbl (DriesClose/Validation-PaRMMoSaHN), a genome-scale metabolic model of an organism or community that the file does not name: 7 reactions and 3 genes.

1. L-Cysteine hydrogen-sulfide-lyase (deaminating; pyruvate-forming), EC 4.4.1.1, 4.2.1.15
   H2O + L-Cysteine => H+ + Pyruvate + NH3 + H2S  (cytosol)
   Genes: KDHFCO_00490 or KDHFCO_09215 or KDHFCO_11355

2. L-Cystine L-Cysteine-lyase (deaminating), EC 4.4.1.1, 4.2.1.15
   H2O + L-Cystine <=> Pyruvate + NH3 + Thiocysteine  (cytosol)
   Genes: KDHFCO_00490 or KDHFCO_09215 or KDHFCO_11355

3. Cystathionine L-homocysteine-lyase (deaminating), EC 4.4.1.13, 4.4.1.6, 4.4.1.8
   H2O + Cystathionine => Pyruvate + NH3 + Homocysteine  (cytosol)
   Genes: KDHFCO_00490 or KDHFCO_09215

4. Selenocystathionine L-homocysteine-lyase (deaminating), EC 4.4.1.13, 4.4.1.6, 4.4.1.8
   H2O + Selenocystathionine => Pyruvate + NH3 + Selenohomocysteine  (cytosol)
   Genes: KDHFCO_00490 or KDHFCO_09215

5. S-Alkyl-L-cysteine alkylthiol-lyase (deaminating), EC 4.4.1.13, 4.4.1.6, 4.4.1.8
   H2O + H+ + S-Alkyl-L-cysteine => Pyruvate + NH3 + Alkyl thiol  (cytosol)
   Genes: KDHFCO_00490 or KDHFCO_09215

6. RS-CH2-CH(NH3+)COO- thiol-lyase (deaminating), EC 4.4.1.13, 4.4.1.6, 4.4.1.8
   H2O + H+ + S-Aryl-L-cysteine => Pyruvate + NH3 + RSH  (cytosol)
   Genes: KDHFCO_00490 or KDHFCO_09215

7. L-cystathionine L-homocysteine-lyase (deaminating; pyruvate-forming), EC 4.4.1.13, 4.4.1.6, 4.4.1.8
   H2O + (2R)-2-azaniumyl-4-{[(2R)-2-azaniumyl-2-carboxylatoethyl]sulfanyl}butanoate => Pyruvate + NH3 + Homocysteine  (cytosol)
   Genes: KDHFCO_00490 or KDHFCO_09215

Subsystem: felinine and 3-methyl-3-sulfanylbutan-1-ol biosynthesis